Tryptophan metabolism in Campylobacter concisus 13826
Subsystem of AGORA 1.03 Campylobacter concisus 13826, a genome-scale metabolic model of Campylobacter concisus 13826. It holds 9 reactions and 7 genes.

1. anthranilate synthase (ANS), EC 4.1.3.27
   chorismate + L-glutamine -> anthranilate + L-glutamate(1-) + H+ + pyruvate  (cytosol)
   Genes: 6666666.58931.peg.438 and 6666666.58931.peg.630

2. anthranilate phosphoribosyltransferase (ANPRT), EC 2.4.2.18
   anthranilate + 5-Phospho-alpha-D-ribose 1-diphosphate -> Diphosphate + N-(5-Phospho-D-ribosyl)anthranilate  (cytosol)
   Genes: 6666666.58931.peg.438

3. phosphoribosylanthranilate isomerase (PRAI), EC 5.3.1.24
   N-(5-Phospho-D-ribosyl)anthranilate <-> 1-(2-Carboxyphenylamino)-1-deoxy-D-ribulose 5-phosphate  (cytosol)
   Genes: 360104.9.peg.422

4. indole-3-glycerol-phosphate synthase (IGPS), EC 4.1.1.48
   1-(2-Carboxyphenylamino)-1-deoxy-D-ribulose 5-phosphate + H+ -> C-(3-Indolyl)-glycerol 3-phosphate + CO2 + H2O  (cytosol)
   Genes: 6666666.58931.peg.923

5. tryptophan synthase (indoleglycerol phosphate) (TRPS1), EC 4.2.1.20
   C-(3-Indolyl)-glycerol 3-phosphate + L-serine -> Glyceraldehyde 3-phosphate + H2O + L-tryptophan  (cytosol)
   Genes: 6666666.58931.peg.440 and 6666666.58931.peg.441

6. tryptophan transaminase (TRPTA), EC 2.6.1.27
   2-Oxoglutarate + L-tryptophan <-> L-glutamate(1-) + Indolepyruvate  (cytosol)
   Genes: 360104.9.peg.602

7. tryptophan synthase (indoleglycerol phosphate) (TRPS3), EC 4.1.2.8, 4.2.1.20
   C-(3-Indolyl)-glycerol 3-phosphate -> Glyceraldehyde 3-phosphate + Indole  (cytosol)
   Genes: 6666666.58931.peg.440 and 6666666.58931.peg.441

8. tryptophan synthase (indole) (TRPS2), EC 4.2.1.122, 4.2.1.20
   Indole + L-serine -> H2O + L-tryptophan  (cytosol)
   Genes: 6666666.58931.peg.440 and 6666666.58931.peg.441

9. anthranilate synthase 2 (ANS2), EC 4.1.3.27
   chorismate + Ammonium -> anthranilate + H2O + H+ + pyruvate  (cytosol)
   Genes: 6666666.58931.peg.438 and 6666666.58931.peg.630

Genes: 6666666.58931.peg.438, 6666666.58931.peg.630, 6666666.58931.peg.923, 360104.9.peg.422, 6666666.58931.peg.440, 6666666.58931.peg.441, 360104.9.peg.602